One subsystem of AGORA2 Streptococcus pneumoniae CDC1873 00, a genome-scale metabolic model of Streptococcus pneumoniae CDC1873 00, version 2.01: 18 reactions and 16 genes.

1. 2-dehydro-3-deoxy-D-gluconate-6-phosphate, EC 4.1.2.14
   2-Dehydro-3-deoxy-D-gluconate 6-phosphate <-> Glyceraldehyde 3-phosphate + Pyruvate  (cytosol)
   Genes: 453362.4.1615_1.peg

2. 2-Deoxy-D-ribose-5-phosphate acetaldehyde-lyase, EC 4.1.2.4
   2-deoxy-D-ribose 5-phosphate(2-) <-> Acetaldehyde + Glyceraldehyde 3-phosphate  (cytosol)
   Genes: SP187300_RS14100

3. Transketolase, EC 2.2.1.1
   alpha-D-Ribose 5-phosphate + D-xylulose 5-phosphate(2-) <-> Glyceraldehyde 3-phosphate + Sedoheptulose 7-phosphate  (cytosol)
   Genes: 453362.4.1465_44.peg or 453362.4.1466_43.peg or 453362.4.1524_42.peg

4. Transketolase, EC 2.2.1.1
   D-Erythrose 4-phosphate + D-xylulose 5-phosphate(2-) <-> D-Fructose 6-phosphate + Glyceraldehyde 3-phosphate  (cytosol)
   Genes: 453362.4.1465_44.peg or 453362.4.1466_43.peg or 453362.4.1524_42.peg

5. ATPSedoheptulose 7-phosphate 1-phosphotransferase, EC 2.7.1.11
   ATP + Sedoheptulose 7-phosphate -> ADP + H+ + Sedoheptulose 1,7-bisphosphate  (cytosol)
   Genes: SP187300_RS06405

6. Sedoheptulose 1,7-bisphosphate D-glyceraldehyde-3-phosphate-lyase, EC 4.1.2.13
   Sedoheptulose 1,7-bisphosphate <-> Dihydroxyacetone phosphate + D-Erythrose 4-phosphate  (cytosol)
   Genes: SP187300_RS05880

7. beta-D-Glucose-6-phosphateNADP+ 1-oxoreductase, EC 1.1.1.49
   beta-D-glucose 6-phosphate + NADP+ <-> 6-phospho-D-glucono-1,5-lactone + H+ + NADPH  (cytosol)
   Genes: 453362.4.2265_46.peg

8. 6-Phosphogluconolactonase, EC 3.1.1.31
   6-phospho-D-glucono-1,5-lactone + H2O -> 6-Phospho-D-gluconate + H+  (cytosol)
   Genes: 453362.4.1299_32.peg

9. Phosphogluconate Dehydrogenase, EC 1.1.1.351, 1.1.1.44
   6-Phospho-D-gluconate + NADP+ -> CO2 + NADPH + D-ribulose 5-phosphate(2-)  (cytosol)
   Genes: 453362.4.28_18.peg

10. Ribulose 5-Phosphate 3-Epimerase, EC 5.1.3.1
   D-ribulose 5-phosphate(2-) <-> D-xylulose 5-phosphate(2-)  (cytosol)
   Genes: SP187300_RS12210

11. Ribose-5-Phosphate Isomerase, EC 5.3.1.6
   alpha-D-Ribose 5-phosphate <-> D-ribulose 5-phosphate(2-)  (cytosol)
   Genes: 453362.4.2148_39.peg

12. glucose 6-phosphate dehydrogenase
   D-Glucose 6-phosphate + NADP+ -> 6-phospho-D-glucono-1,5-lactone + H+ + NADPH  (cytosol)
   Genes: 453362.4.2265_46.peg

13. Phosphopentomutase, EC 5.4.2.-, 5.4.2.2, 5.4.2.7
   alpha-D-Ribose 1-phosphate <-> alpha-D-Ribose 5-phosphate  (cytosol)
   Genes: SP187300_RS14155

14. Phosphoribosylpyrophosphate Synthetase, EC 2.7.6.1
   ATP + alpha-D-Ribose 5-phosphate <-> AMP + H+ + 5-Phospho-alpha-D-ribose 1-diphosphate  (cytosol)
   Genes: SP187300_RS07285 or SP187300_RS09545

15. L-ribulokinase (L-ribulose), EC 2.7.1.16
   ATP + L-Ribulose -> ADP + H+ + L-Ribulose 5-phosphate  (cytosol)

16. Xylitol Dehydrogenase (D-Xyulose-Forming), EC 1.1.1.9
   NAD+ + xylitol <-> H+ + NADH + D-xylulose  (cytosol)
   Genes: SP187300_RS13245

17. Xylulokinase, EC 2.7.1.17
   ATP + D-xylulose -> ADP + H+ + D-xylulose 5-phosphate(2-)  (cytosol)

18. 2-Deoxy-D-Ribose 1-Phosphate 1, 5-Phosphomutase Ec:5.4.2.7
   2-Deoxy-D-ribose 1-phosphate <-> 2-deoxy-D-ribose 5-phosphate(2-)  (cytosol)
   Genes: SP187300_RS14155

Subsystem: Pentose phosphate pathway